AGORA2 Escherichia coli DEC13E: Nitrogen metabolism
Organism: Escherichia coli DEC13E
7 reactions and 6 genes.

reaction | equation | compartment | EC | gene rule | PMID
carbamate hydro-lyase | Cyanate + H2O -> Carbamate | cytosol | 4.2.1.104 | BD77_RS20820 or WP_000616241.1 | -
carbamate hydro-lyase | Carbamate + 2 H+ <-> CO2 + Ammonium | cytosol | 4.2.1.104 | WP_000616241.1 or BD77_RS20820 | -
Cyanate C-N-lyase | Cyanate + H+ + Bicarbonate <-> Carbamate + CO2 | cytosol | - | BD77_RS20820 or WP_000616241.1 | -
NADH:hydroxylamine oxidoreductase | H2O + NAD+ + Ammonium <-> 2 H+ + Hydroxylamine + NADH | cytosol | - | BD77_RS18085 or WP_000458817.1 | -
nitric oxide dioxygenase | NADH + 2 Nitric oxide + 2 O2 -> H+ + NAD+ + 2 Nitrate | cytosol | 1.14.12.17 | 868200.3.2898_88.peg | -
nitric oxide dioxygenase | NADPH + 2 Nitric oxide + 2 O2 -> H+ + NADP+ + 2 Nitrate | cytosol | 1.14.12.17 | 868200.3.2898_88.peg | -
Ureidoglycolate hydrolase | H2O + 2 H+ + (-)-Ureidoglycolate -> CO2 + glyoxylate + 2 Ammonium | cytosol | 3.5.3.19 | BD77_RS20050 | -